Cardiolipin Biosynthesis CL(18:3(6Z,9Z,12Z)/20:3(8Z,11Z,14Z)/20:3(8Z,11Z,14Z)/20:3(8Z,11Z,14Z)) (SMP0086489, PW087508)

Organism: Caenorhabditis elegans
Category: Metabolic

Description
Cardiolipin (CL) is an important component of the inner mitochondrial membrane where it constitutes about 20% of the total lipid composition. It is essential for the optimal function of numerous enzymes that are involved in mitochondrial energy metabolism (Wikipedia). Cardiolipin biosynthesis occurs mainly in the mitochondria, but there also exists an alternative synthesis route for CDP-diacylglycerol that takes place in the endoplasmic reticulum. This second route may supplement this pathway. All membrane-localized enzymes are coloured dark green in the image. First, dihydroxyacetone phosphate (or glycerone phosphate) from glycolysis is used by the cytosolic enzyme glycerol-3-phosphate dehydrogenase [NAD(+)] to synthesize sn-glycerol 3-phosphate. Second, the mitochondrial outer membrane enzyme glycerol-3-phosphate acyltransferase esterifies an acyl-group to the sn-1 position of sn-glycerol 3-phosphate to form 1-acyl-sn-glycerol 3-phosphate (lysophosphatidic acid or LPA). Third, the enzyme 1-acyl-sn-glycerol-3-phosphate acyltransferase converts LPA into phosphatidic acid (PA or 1,2-diacyl-sn-glycerol 3-phosphate) by esterifying an acyl-group to the sn-2 position of the glycerol backbone. PA is then transferred to the inner mitochondrial membrane to continue cardiolipin synthesis. Fourth, magnesium-dependent phosphatidate cytidylyltransferase catalyzes the conversion of PA into CDP-diacylglycerol. Fifth, CDP-diacylglycerol--glycerol-3-phosphate 3-phosphatidyltransferase synthesizes phosphatidylglycerophosphate (PGP). Sixth, phosphatidylglycerophosphatase and protein-tyrosine phosphatase dephosphorylates PGP to form phosphatidylglycerol (PG). Last, cardiolipin synthase catalyzes the synthesis of cardiolipin by transferring a phosphatidyl group from a second CDP-diacylglycerol to PG.

Reactions and transport
1. NADH + Dihydroxyacetone phosphate + Hydrogen Ion => NAD + Glycerol 3-phosphate; catalysed by Glycerol-3-phosphate dehydrogenase [NAD(+)], cytoplasmic (gpdh-2)
2. gamma-Linolenoyl-CoA + Glycerol 3-phosphate => Coenzyme A + LPA(18:3(6Z,9Z,12Z)/0:0); catalysed by Probable glycerol-3-phosphate acyltransferase, mitochondrial (acl-6)
3. Dihomo-gamma-Linolenoyl-CoA + LPA(18:3(6Z,9Z,12Z)/0:0) => Coenzyme A + PA(18:3(6Z,9Z,12Z)/20:3(8Z,11Z,14Z)); catalysed by Putative 1-acyl-sn-glycerol-3-phosphate acyltransferase acl-1 (acl-1)
4. Transport: PA(18:3(6Z,9Z,12Z)/20:3(8Z,11Z,14Z)) [Mitochondrial Outer Membrane] => PA(18:3(6Z,9Z,12Z)/20:3(8Z,11Z,14Z)) [Mitochondrial Inner Membrane]
5. PA(18:3(6Z,9Z,12Z)/20:3(8Z,11Z,14Z)) + Cytidine triphosphate => Pyrophosphate + CDP-DG(18:3(6Z,9Z,12Z)/20:3(8Z,11Z,14Z)); catalysed by Phosphatidate cytidylyltransferase (cdgs-1); EC 2.7.7.41
6. CDP-DG(18:3(6Z,9Z,12Z)/20:3(8Z,11Z,14Z)) + Glycerol 3-phosphate => Cytidine monophosphate + PGP(18:3(6Z,9Z,12Z)/20:3(8Z,11Z,14Z)); catalysed by CDP-diacylglycerol--glycerol-3-phosphate 3-phosphatidyltransferase (pgs-1); EC 2.7.8.5
7. Water + PGP(18:3(6Z,9Z,12Z)/20:3(8Z,11Z,14Z)) => PG(18:3(6Z,9Z,12Z)/20:3(8Z,11Z,14Z)) + Phosphate; catalysed by Uncharacterized protein (F13D11.3)
8. PG(18:3(6Z,9Z,12Z)/20:3(8Z,11Z,14Z)) + CDP-DG(20:3(8Z,11Z,14Z)/20:3(8Z,11Z,14Z)) => Cytidine monophosphate + CL(18:3(6Z,9Z,12Z)/20:3(8Z,11Z,14Z)/20:3(8Z,11Z,14Z)/20:3(8Z,11Z,14Z)); catalysed by Probable cardiolipin synthase (CMP-forming) (crls-1)

Linked pathways
Glycolysis via Dihydroxyacetone phosphate

Proteins
Probable glycerol-3-phosphate dehydrogenase 2 (gpdh-2, P34517); Probable cardiolipin synthase (CMP-forming) (crls-1, O01916); Uncharacterized protein (F13D11.3, Q19388); CDP-diacylglycerol--glycerol-3-phosphate 3-phosphatidyltransferase (pgs-1, Q9BL79); Phosphatidate cytidylyltransferase (cdgs-1, P53439); Putative 1-acyl-sn-glycerol-3-phosphate acyltransferase acl-1 (acl-1, Q93841); Probable glycerol-3-phosphate acyltransferase, mitochondrial (acl-6, Q22949)

Metabolites
CDP-DG(18:3(6Z,9Z,12Z)/20:3(8Z,11Z,14Z)); CDP-DG(20:3(8Z,11Z,14Z)/20:3(8Z,11Z,14Z)); CL(18:3(6Z,9Z,12Z)/20:3(8Z,11Z,14Z)/20:3(8Z,11Z,14Z)/20:3(8Z,11Z,14Z)); Coenzyme A; Cytidine monophosphate; Cytidine triphosphate; Dihomo-gamma-Linolenoyl-CoA; Dihydroxyacetone phosphate; Glycerol 3-phosphate; Hydrogen Ion; LPA(18:3(6Z,9Z,12Z)/0:0); NAD; NADH; PA(18:3(6Z,9Z,12Z)/20:3(8Z,11Z,14Z)); PG(18:3(6Z,9Z,12Z)/20:3(8Z,11Z,14Z)); PGP(18:3(6Z,9Z,12Z)/20:3(8Z,11Z,14Z)); Phosphate; Pyrophosphate; Water; gamma-Linolenoyl-CoA